Metabolic pathways - Mesorhizobium opportunistum (part 8 of 10)
KEGG pathway mop01100
Organism: Mesorhizobium opportunistum (Prokaryotes > Bacteria > Alphaproteobacteria > Mesorhizobium)
The steps and any description are KEGG's general ones. This genome's genes are matched to them by orthology.

## Further reactions
* Cob(II)yrinate a,c diamide <=> Cob(I)yrinate a,c diamide. 2 Cob(II)yrinate a,c diamide + Reduced FMN <=> 2 Cob(I)yrinate a,c diamide + FMN + 2 H+ (R05218, EC 1.16.8.-). Catalysed by cob(II)yrinic acid a,c-diamide reductase: Mesop_4781.
* Cob(I)yrinate a,c diamide <=> Adenosyl cobyrinate a,c diamide. Cob(I)yrinate a,c diamide + ATP <=> Adenosyl cobyrinate a,c diamide + Triphosphate (R05220, EC 2.5.1.17). Catalysed by cob(I)alamin adenosyltransferase: Mesop_1627; cob(I)alamin adenosyltransferase: Mesop_3807.
* 1-(5'-Phosphoribosyl)-5-amino-4-imidazolecarboxamide <=> 5-Amino-4-imidazolecarboxyamide. 1-(5'-Phosphoribosyl)-5-amino-4-imidazolecarboxamide + Diphosphate <=> 5-Amino-4-imidazolecarboxyamide + 5-Phospho-alpha-D-ribose 1-diphosphate (R04378, EC 2.4.2.7). Catalysed by adenine phosphoribosyltransferase: Mesop_2276.
* Hypoxanthine <=> Adenine. Adenine + H2O <=> Hypoxanthine + Ammonia (R01244, EC 3.5.4.2). Catalysed by adenine deaminase: Mesop_4721.
* Hypoxanthine <=> Deoxyinosine. Deoxyinosine + Orthophosphate <=> Hypoxanthine + 2-Deoxy-D-ribose 1-phosphate (R02748, EC 2.4.2.1). Catalysed by purine-nucleoside phosphorylase: Mesop_1832; purine-nucleoside phosphorylase: Mesop_4161.
* IMP <=> Hypoxanthine. IMP + Diphosphate <=> Hypoxanthine + 5-Phospho-alpha-D-ribose 1-diphosphate (R01132, EC 2.4.2.8). Catalysed by hypoxanthine phosphoribosyltransferase: Mesop_1599.
* Dimethylallyl diphosphate <=> tRNA containing 6-isopentenyladenosine. Dimethylallyl diphosphate + tRNA adenine <=> Diphosphate + tRNA containing 6-isopentenyladenosine (R01122, EC 2.5.1.75). Catalysed by tRNA dimethylallyltransferase: Mesop_3621.
* 3-Methyl-2-oxobutanoic acid <=> [Dihydrolipoyllysine-residue (2-methylpropanoyl)transferase] S-(2-methylpropanoyl)dihydrolipoyllysine. 3-Methyl-2-oxobutanoic acid + Enzyme N6-(lipoyl)lysine <=> [Dihydrolipoyllysine-residue (2-methylpropanoyl)transferase] S-(2-methylpropanoyl)dihydrolipoyllysine + CO2 (R01701, EC 1.2.4.4). Catalysed by 2-oxoisovalerate dehydrogenase E1 component subunit alpha: Mesop_0911; 2-oxoisovalerate dehydrogenase E1 component subunit beta: Mesop_0912; 2-oxoisovalerate dehydrogenase E1 component: Mesop_0506.
* 2-Oxobutanoate <=> 2-(alpha-Hydroxypropyl)thiamine diphosphate. 2-Oxobutanoate + Thiamin diphosphate <=> 2-(alpha-Hydroxypropyl)thiamine diphosphate + CO2 (R10996, EC 1.2.4.4). Catalysed by 2-oxoisovalerate dehydrogenase E1 component subunit alpha: Mesop_0911; 2-oxoisovalerate dehydrogenase E1 component subunit beta: Mesop_0912; 2-oxoisovalerate dehydrogenase E1 component: Mesop_0506.
* 2-(alpha-Hydroxypropyl)thiamine diphosphate <=> Enzyme N6-(S-propyldihydrolipoyl)lysine. 2-(alpha-Hydroxypropyl)thiamine diphosphate + Enzyme N6-(lipoyl)lysine <=> Enzyme N6-(S-propyldihydrolipoyl)lysine + Thiamin diphosphate (R10997, EC 1.2.4.4). Catalysed by 2-oxoisovalerate dehydrogenase E1 component subunit alpha: Mesop_0911; 2-oxoisovalerate dehydrogenase E1 component subunit beta: Mesop_0912; 2-oxoisovalerate dehydrogenase E1 component: Mesop_0506.
* (S)-3-Methyl-2-oxopentanoic acid <=> [Dihydrolipoyllysine-residue (2-methylpropanoyl)transferase] S-(2-methylbutanoyl)dihydrolipoyllysine. (S)-3-Methyl-2-oxopentanoic acid + Enzyme N6-(lipoyl)lysine <=> [Dihydrolipoyllysine-residue (2-methylpropanoyl)transferase] S-(2-methylbutanoyl)dihydrolipoyllysine + CO2 (R04225, EC 1.2.4.4). Catalysed by 2-oxoisovalerate dehydrogenase E1 component subunit alpha: Mesop_0911; 2-oxoisovalerate dehydrogenase E1 component subunit beta: Mesop_0912; 2-oxoisovalerate dehydrogenase E1 component: Mesop_0506.
* (S)-2-Methylbutanoyl-CoA <=> [Dihydrolipoyllysine-residue (2-methylpropanoyl)transferase] S-(2-methylbutanoyl)dihydrolipoyllysine. (S)-2-Methylbutanoyl-CoA + Enzyme N6-(dihydrolipoyl)lysine <=> CoA + [Dihydrolipoyllysine-residue (2-methylpropanoyl)transferase] S-(2-methylbutanoyl)dihydrolipoyllysine (R03174, EC 2.3.1.168). Catalysed by 2-oxoisovalerate dehydrogenase E2 component (dihydrolipoyl transacylase): Mesop_0913.
* alpha-D-Glucose <=> D-Fructose (R00878, EC 5.3.1.5). Catalysed by xylose isomerase: Mesop_0447.
* D-Fructose <=> D-Fructose 6-phosphate. ATP + D-Fructose <=> ADP + D-Fructose 6-phosphate (R00760, EC 2.7.1.4). Catalysed by fructokinase: Mesop_5460.
* D-Fructose 1-phosphate <=> Glycerone phosphate. D-Fructose 1-phosphate <=> Glycerone phosphate + D-Glyceraldehyde (R02568, EC 4.1.2.13). Catalysed by fructose-bisphosphate aldolase, class I: Mesop_1415; fructose-bisphosphate aldolase, class II: Mesop_5540, Mesop_5786; fructose-bisphosphate aldolase, class I: Mesop_5833.
* D-Mannose <=> D-Mannose 6-phosphate. Protein N(pi)-phospho-L-histidine + D-Mannose <=> Protein histidine + D-Mannose 6-phosphate (R02630, EC 2.7.1.191). Catalysed by mannose PTS system EIIA component: Mesop_0398.
* alpha-D-Glucose <=> beta-D-Glucose (R01602, EC 5.1.3.3). Catalysed by aldose 1-epimerase: Mesop_0517, Mesop_2864, Mesop_3910.
* beta-D-Glucose <=> beta-D-Glucose 6-phosphate. ATP + beta-D-Glucose <=> ADP + beta-D-Glucose 6-phosphate (R01600, EC 2.7.1.2). Catalysed by glucokinase: Mesop_0786; glucokinase: Mesop_5822.
* beta-D-Glucose <=> beta-D-Glucose 6-phosphate. Polyphosphate + beta-D-Glucose <=> Polyphosphate + beta-D-Glucose 6-phosphate (R02187, EC 2.7.1.63). Catalysed by polyphosphate glucokinase: Mesop_1099.
* alpha-D-Glucose <=> Dextrin. Dextrin + H2O <=> D-Glucose + Dextrin (R01791, EC 3.2.1.3). Catalysed by glucoamylase: Mesop_1102.
* CTP <=> CMP. CTP + H2O <=> CMP + Diphosphate (R00515, EC 3.6.1.9, 3.6.1.-). Catalysed by nucleoside triphosphate diphosphatase: Mesop_4527; nucleoside triphosphate pyrophosphatase: Mesop_0897, Mesop_2508.
* CMP <=> Cytidine. CMP + H2O <=> Cytidine + Orthophosphate (R00511, EC 3.1.3.5). Catalysed by 5'-nucleotidase: Mesop_6247; 5'/3'-nucleotidase: Mesop_1515, Mesop_3988; 5'-nucleotidase / UDP-sugar diphosphatase: Mesop_1935.
* Cytidine <=> Uridine. Cytidine + H2O <=> Uridine + Ammonia (R01878, EC 3.5.4.5). Catalysed by cytidine deaminase: Mesop_1833.
* Uracil <=> Cytosine. Cytosine + H2O <=> Uracil + Ammonia (R00974, EC 3.5.4.1). Catalysed by cytosine/creatinine deaminase: Mesop_0162, Mesop_3816.
* Uracil <=> Pseudouridine 5'-phosphate. Uracil + D-Ribose 5-phosphate <=> Pseudouridine 5'-phosphate + H2O (R01055, EC 4.2.1.70). Catalysed by pseudouridylate synthase: Mesop_4824.
* CDP <=> CMP. ATP + CMP <=> ADP + CDP (R00512, EC 2.7.4.25). Catalysed by CMP/dCMP kinase: Mesop_0292.
* dCTP <=> dUTP. dCTP + H2O <=> dUTP + Ammonia (R02325, EC 3.5.4.13). Catalysed by dCTP deaminase: Mesop_6075, Mesop_6628.
* dUDP <=> dUMP. ATP + dUMP <=> ADP + dUDP (R02098, EC 2.7.4.9). Catalysed by dTMP kinase: Mesop_4514.
* L-Lysine <=> (3S)-3,6-Diaminohexanoate (R00461, EC 5.4.3.2). Catalysed by lysine 2,3-aminomutase: Mesop_3226.
* D-Lysine <=> 6-Amino-2-oxohexanoate. D-Lysine + 2-Oxo acid <=> 6-Amino-2-oxohexanoate + D-Amino acid (R02851, EC 2.6.1.21). Catalysed by D-alanine transaminase: Mesop_4530.
* L-Serine <=> D-Serine (R00589, EC 5.1.1.10). Catalysed by amino-acid racemase: Mesop_1205.
* L-Serine <=> Dehydroalanine. L-Serine <=> Dehydroalanine + H2O (R00590, EC 4.3.1.17). Catalysed by L-serine dehydratase: Mesop_4236.
* L-Serine <=> L-Cysteine. L-Serine + Hydrogen sulfide <=> L-Cysteine + H2O (R00891, EC 4.2.1.22). Catalysed by cystathionine beta-synthase: Mesop_0888.
* L-Serine <=> 5,10-Methylenetetrahydromethanopterin. L-Serine + 5,6,7,8-Tetrahydromethanopterin <=> 5,10-Methylenetetrahydromethanopterin + Glycine + H2O (R09099, EC 2.1.2.1). Catalysed by glycine hydroxymethyltransferase: Mesop_4931, Mesop_6217.
* D-Glycerate <=> 2-Hydroxy-3-oxopropanoate. D-Glycerate + NAD+ <=> 2-Hydroxy-3-oxopropanoate + NADH + H+ (R01745, EC 1.1.1.60). Catalysed by 2-hydroxy-3-oxopropionate reductase: Mesop_2890, Mesop_4649.
* D-Glycerate <=> 2-Hydroxy-3-oxopropanoate. D-Glycerate + NADP+ <=> 2-Hydroxy-3-oxopropanoate + NADPH + H+ (R01747, EC 1.1.1.60). Catalysed by 2-hydroxy-3-oxopropionate reductase: Mesop_2890, Mesop_4649.
* N-Acetyl-D-glucosamine <=> N-Acetyl-alpha-D-glucosamine 1-phosphate. N-Acetyl-D-glucosamine + ATP <=> N-Acetyl-alpha-D-glucosamine 1-phosphate + ADP (R08968, EC 2.7.1.162, 2.7.1.-). Catalysed by N-acetylmuramate 1-kinase: Mesop_0402.
* Chitobiose <=> N-Acetyl-D-glucosamine. Chitobiose + H2O <=> 2 N-Acetyl-D-glucosamine (R00022, EC 3.2.1.52). Catalysed by beta-N-acetylhexosaminidase: Mesop_3950, Mesop_3981.
* Uroporphyrinogen I <=> Coproporphyrinogen I. Uroporphyrinogen I <=> Coproporphyrinogen I + 4 CO2 (R04972, EC 4.1.1.37). Catalysed by uroporphyrinogen decarboxylase: Mesop_0899.
* Heme <=> Heme O. Heme + H2O + trans,trans-Farnesyl diphosphate <=> Heme O + Diphosphate (R07411, EC 2.5.1.141). Catalysed by heme o synthase: Mesop_5610.
* Heme O <=> Heme A. Heme O + H2O + 2 Acceptor <=> Heme A + 2 Reduced acceptor (R07412, EC 1.17.99.9). Catalysed by heme a synthase: Mesop_4891.
* Hydroxyproline <=> L-1-Pyrroline-3-hydroxy-5-carboxylate. Hydroxyproline + NAD+ <=> L-1-Pyrroline-3-hydroxy-5-carboxylate + NADH + H+ (R03291, EC 1.5.1.2). Catalysed by pyrroline-5-carboxylate reductase: Mesop_2528, Mesop_4521.
* Hydroxyproline <=> L-1-Pyrroline-3-hydroxy-5-carboxylate. Hydroxyproline + NADP+ <=> L-1-Pyrroline-3-hydroxy-5-carboxylate + NADPH + H+ (R03293, EC 1.5.1.2). Catalysed by pyrroline-5-carboxylate reductase: Mesop_2528, Mesop_4521.
* L-Proline <=> D-Proline (R01255, EC 5.1.1.4). Catalysed by proline racemase: Mesop_2812.
* alpha-D-Ribose 1-phosphate <=> D-Ribose 5-phosphate (R01057, EC 5.4.2.2, 5.4.2.7). Catalysed by phosphoglucomutase: Mesop_5450; phosphopentomutase: Mesop_6682; phosphomannomutase / phosphoglucomutase: Mesop_2978, Mesop_5436.
* UMP <=> UTP. UTP + H2O <=> UMP + Diphosphate (R00662, EC 3.6.1.9, 3.6.1.-). Catalysed by nucleoside triphosphate diphosphatase: Mesop_4527; nucleoside triphosphate pyrophosphatase: Mesop_0897, Mesop_2508.
* UMP <=> Uridine. UMP + H2O <=> Uridine + Orthophosphate (R00963, EC 3.1.3.5). Catalysed by 5'-nucleotidase: Mesop_6247; 5'/3'-nucleotidase: Mesop_1515, Mesop_3988; 5'-nucleotidase / UDP-sugar diphosphatase: Mesop_1935.
* UMP <=> Uracil. UMP + Diphosphate <=> Uracil + 5-Phospho-alpha-D-ribose 1-diphosphate (R00966, EC 2.4.2.9). Catalysed by uracil phosphoribosyltransferase: Mesop_1829.
* Riboflavin <=> FMN. FMN + H2O <=> Riboflavin + Orthophosphate (R00548, EC 3.1.3.2). Catalysed by acid phosphatase (class A): Mesop_2274.
* Thiamin diphosphate <=> Thiamin triphosphate. Thiamin diphosphate + ADP <=> Thiamin triphosphate + AMP (R11319, EC 2.7.4.3). Catalysed by adenylate kinase: Mesop_4600.
* Inositol 1-phosphate <=> myo-Inositol. Inositol 1-phosphate + H2O <=> myo-Inositol + Orthophosphate (R01185, EC 3.1.3.25). Catalysed by myo-inositol-1(or 4)-monophosphatase: Mesop_1300, Mesop_3218, Mesop_5048.
* myo-Inositol <=> 2,4,6/3,5-Pentahydroxycyclohexanone. myo-Inositol + NAD+ <=> 2,4,6/3,5-Pentahydroxycyclohexanone + NADH + H+ (R01183, EC 1.1.1.18). Catalysed by myo-inositol 2-dehydrogenase / D-chiro-inositol 1-dehydrogenase: Mesop_0478.
* 2,4,6/3,5-Pentahydroxycyclohexanone <=> 3D-3,5/4-Trihydroxycyclohexane-1,2-dione. 2,4,6/3,5-Pentahydroxycyclohexanone <=> 3D-3,5/4-Trihydroxycyclohexane-1,2-dione + H2O (R02782, EC 4.2.1.44). Catalysed by inosose dehydratase: Mesop_0488, Mesop_5956.
* 3D-3,5/4-Trihydroxycyclohexane-1,2-dione <=> 5-Deoxy-D-glucuronate. 3D-3,5/4-Trihydroxycyclohexane-1,2-dione + H2O <=> 5-Deoxy-D-glucuronate (R08603, EC 3.7.1.22). Catalysed by 3D-(3,5/4)-trihydroxycyclohexane-1,2-dione acylhydrolase (decyclizing): Mesop_0487.
* 5-Deoxy-D-glucuronate <=> 2-Deoxy-5-keto-D-gluconic acid (R08503, EC 5.3.1.30). Catalysed by 5-deoxy-glucuronate isomerase: Mesop_0490.
* Menaquinone <=> Menaquinol. Menaquinone + H+ + NADH <=> Menaquinol + NAD+ (R02964, EC 1.6.5.2). Catalysed by NAD(P)H dehydrogenase (quinone): Mesop_2797, Mesop_3819, Mesop_5279; NAD(P)H dehydrogenase (quinone): Mesop_3648.
* 4-Hydroxybenzoate <=> 3,4-Dihydroxybenzoate. 4-Hydroxybenzoate + Oxygen + NADPH + H+ <=> 3,4-Dihydroxybenzoate + NADP+ + H2O (R01298, EC 1.14.13.2). Catalysed by p-hydroxybenzoate 3-monooxygenase: Mesop_5852.
* 2-Polyprenyl-6-methoxyphenol <=> 2-Polyprenyl-6-methoxy-1,4-benzoquinone. 2-Polyprenyl-6-methoxyphenol + Oxygen <=> 2-Polyprenyl-6-methoxy-1,4-benzoquinone + H2O (R08773, EC 1.14.13.-). Catalysed by 2-octaprenyl-6-methoxyphenol hydroxylase: Mesop_1065, Mesop_4488.
* 2-Polyprenyl-6-methoxy-1,4-benzoquinone <=> 2-Polyprenyl-3-methyl-6-methoxy-1,4-benzoquinone. 2-Polyprenyl-6-methoxy-1,4-benzoquinone + S-Adenosyl-L-methionine <=> 2-Polyprenyl-3-methyl-6-methoxy-1,4-benzoquinone + S-Adenosyl-L-homocysteine (R08774). Catalysed by demethylmenaquinone methyltransferase / 2-methoxy-6-polyprenyl-1,4-benzoquinol methylase: Mesop_1827.
* Links Ubiquinol and Ubiquinone. 2 Ubiquinol + Oxygen + 4 H+ <=> 2 Ubiquinone + 2 H2O + 4 H+ (R11325, EC 7.1.1.7). Catalysed by cytochrome bd ubiquinol oxidase subunit I: Mesop_0846; cytochrome bd ubiquinol oxidase subunit II: Mesop_0847.
* Links Ubiquinol and Ubiquinone. 2 Ubiquinol + Oxygen + 8 H+ <=> 2 Ubiquinone + 2 H2O + 8 H+ (R11335, EC 7.1.1.3). Catalysed by cytochrome o ubiquinol oxidase subunit II: Mesop_4379; cytochrome o ubiquinol oxidase subunit I: Mesop_4378.
* meso-2,6-Diaminoheptanedioate <=> UDP-N-acetylmuramoyl-L-alanyl-gamma-D-glutamyl-meso-2,6-diaminopimelate. ATP + UDP-N-acetylmuramoyl-L-alanyl-D-glutamate + meso-2,6-Diaminoheptanedioate <=> ADP + Orthophosphate + UDP-N-acetylmuramoyl-L-alanyl-gamma-D-glutamyl-meso-2,6-diaminopimelate (R02788, EC 6.3.2.13). Catalysed by UDP-N-acetylmuramoyl-L-alanyl-D-glutamate--2,6-diaminopimelate ligase: Mesop_3536.
* UDP-N-acetylmuramoyl-L-alanyl-gamma-D-glutamyl-meso-2,6-diaminopimelate <=> UDP-N-acetylmuramoyl-L-alanyl-D-glutamyl-6-carboxy-L-lysyl-D-alanyl-D-alanine. ATP + UDP-N-acetylmuramoyl-L-alanyl-gamma-D-glutamyl-meso-2,6-diaminopimelate + D-Alanyl-D-alanine <=> ADP + Orthophosphate + UDP-N-acetylmuramoyl-L-alanyl-D-glutamyl-6-carboxy-L-lysyl-D-alanyl-D-alanine (R04617, EC 6.3.2.10). Catalysed by UDP-N-acetylmuramoyl-tripeptide--D-alanyl-D-alanine ligase: Mesop_2543, Mesop_3537.
* UDP-N-acetylmuramoyl-L-alanyl-D-glutamyl-6-carboxy-L-lysyl-D-alanyl-D-alanine <=> Undecaprenyl-diphospho-N-acetylmuramoyl-L-alanyl-D-glutamyl-meso-2,6-diaminopimeloyl-D-alanyl-D-alanine. UDP-N-acetylmuramoyl-L-alanyl-D-glutamyl-6-carboxy-L-lysyl-D-alanyl-D-alanine + di-trans,poly-cis-Undecaprenyl phosphate <=> UMP + Undecaprenyl-diphospho-N-acetylmuramoyl-L-alanyl-D-glutamyl-meso-2,6-diaminopimeloyl-D-alanyl-D-alanine (R05630, EC 2.7.8.13). Catalysed by phospho-N-acetylmuramoyl-pentapeptide-transferase: Mesop_3538.
* Undecaprenyl-diphospho-N-acetylmuramoyl-L-alanyl-D-glutamyl-meso-2,6-diaminopimeloyl-D-alanyl-D-alanine <=> Undecaprenyl-diphospho-N-acetylmuramoyl-(N-acetylglucosamine)-L-alanyl-D-glutamyl-meso-2,6-diaminopimeloyl-D-alanyl-D-alanine. Undecaprenyl-diphospho-N-acetylmuramoyl-L-alanyl-D-glutamyl-meso-2,6-diaminopimeloyl-D-alanyl-D-alanine + UDP-N-acetyl-alpha-D-glucosamine <=> Undecaprenyl-diphospho-N-acetylmuramoyl-(N-acetylglucosamine)-L-alanyl-D-glutamyl-meso-2,6-diaminopimeloyl-D-alanyl-D-alanine + UDP (R05032, EC 2.4.1.227). Catalysed by UDP-N-acetylglucosamine--N-acetylmuramyl-(pentapeptide) pyrophosphoryl-undecaprenol N-acetylglucosamine transferase: Mesop_3541.
* UDP-glucose <=> D-Glucose 1-phosphate. UDP-glucose + H2O <=> UMP + D-Glucose 1-phosphate (R00287, EC 3.6.1.9). Catalysed by nucleoside triphosphate diphosphatase: Mesop_4527.
* Sucrose <=> D-Glucose + D-Fructose. Sucrose + H2O <=> D-Fructose + D-Glucose (R00801, EC 3.2.1.20). Catalysed by alpha-glucosidase: Mesop_0375, Mesop_5448.
* UDP-glucose <=> alpha,alpha'-Trehalose 6-phosphate. UDP-glucose + alpha-D-Glucose 6-phosphate <=> UDP + alpha,alpha'-Trehalose 6-phosphate (R02737, EC 2.4.1.15). Catalysed by trehalose 6-phosphate synthase: Mesop_4216.
* alpha,alpha'-Trehalose 6-phosphate <=> alpha,alpha-Trehalose. alpha,alpha'-Trehalose 6-phosphate + H2O <=> alpha,alpha-Trehalose + Orthophosphate (R02778, EC 3.1.3.12). Catalysed by trehalose 6-phosphate phosphatase: Mesop_4217.
* Cellulose <=> Cellodextrin. Cellulose + H2O <=> Cellulose + Cellodextrin (R11307, EC 3.2.1.4). Catalysed by endoglucanase: Mesop_1314.
* Cellodextrin <=> Cellobiose (R11308, EC 3.2.1.4). Catalysed by endoglucanase: Mesop_1314.
* D-Glucuronolactone <=> D-Glucarate. D-Glucuronolactone + NAD+ + 2 H2O <=> D-Glucarate + NADH + H+ (R02957, EC 1.2.1.3). Catalysed by aldehyde dehydrogenase (NAD+): Mesop_0717, Mesop_2914, Mesop_3113, Mesop_6015, Mesop_6340.
* D-Glucarate <=> 5-Dehydro-4-deoxy-D-glucarate. D-Glucarate <=> 5-Dehydro-4-deoxy-D-glucarate + H2O (R02752, EC 4.2.1.40). Catalysed by glucarate dehydratase: Mesop_5710.
* 2,5-Dioxopentanoate <=> 2-Oxoglutarate. 2,5-Dioxopentanoate + NAD+ + H2O <=> 2-Oxoglutarate + NADH + H+ (R11768, EC 1.2.1.-). Catalysed by alpha-ketoglutaric semialdehyde dehydrogenase: Mesop_0262.
* D-Glucarate <=> 2-Dehydro-3-deoxy-D-glucarate. D-Glucarate <=> 2-Dehydro-3-deoxy-D-glucarate + H2O (R08056, EC 4.2.1.40). Catalysed by glucarate dehydratase: Mesop_5710.
* L-Arabinonate <=> 2-Dehydro-3-deoxy-L-arabinonate. L-Arabinonate <=> 2-Dehydro-3-deoxy-L-arabinonate + H2O (R02522, EC 4.2.1.25). Catalysed by L-arabonate dehydrase: Mesop_0280.
* O-Succinyl-L-homoserine <=> L-Homocysteine. O-Succinyl-L-homoserine + Hydrogen sulfide <=> L-Homocysteine + Succinate (R01288, EC 2.5.1.-). Catalysed by O-succinylhomoserine sulfhydrylase: Mesop_6629.
* Indole-3-acetaldehyde <=> Indole-3-acetate. Indole-3-acetaldehyde + NAD+ + H2O <=> Indole-3-acetate + NADH + H+ (R02678, EC 1.2.1.3). Catalysed by aldehyde dehydrogenase (NAD+): Mesop_0717, Mesop_2914, Mesop_3113, Mesop_6015, Mesop_6340.
* (Indol-3-yl)acetamide <=> Indole-3-acetate. (Indol-3-yl)acetamide + H2O <=> Indole-3-acetate + Ammonia (R03096, EC 3.5.1.4). Catalysed by amidase: Mesop_0168, Mesop_0633, Mesop_0931, Mesop_1809, Mesop_1963, Mesop_3046, Mesop_4666, Mesop_6311.
* (Indol-3-yl)acetamide <=> 3-Indoleacetonitrile. (Indol-3-yl)acetamide <=> 3-Indoleacetonitrile + H2O (R04020, EC 4.2.1.84). Catalysed by nitrile hydratase subunit alpha: Mesop_3638; nitrile hydratase subunit beta: Mesop_3639.
* 3,4-Dihydroxyphenylacetaldehyde <=> 3,4-Dihydroxyphenylacetate. 3,4-Dihydroxyphenylacetaldehyde + NAD+ + H2O <=> 3,4-Dihydroxyphenylacetate + NADH + H+ (R03300, EC 1.2.1.39). Catalysed by phenylacetaldehyde dehydrogenase: Mesop_3054.
* L-Formylkynurenine <=> Formylanthranilate. L-Formylkynurenine + H2O <=> Formylanthranilate + L-Alanine (R03936, EC 3.7.1.3). Catalysed by kynureninase: Mesop_4277.
* Formylanthranilate <=> Anthranilate. Formylanthranilate + H2O <=> Formate + Anthranilate (R00988, EC 3.5.1.9). Catalysed by arylformamidase: Mesop_4280.
* Anthranilate <=> L-Kynurenine. L-Kynurenine + H2O <=> Anthranilate + L-Alanine (R00987, EC 3.7.1.3). Catalysed by kynureninase: Mesop_4277.
* 3-Hydroxyanthranilate <=> Cinnavalininate. 2 3-Hydroxyanthranilate + 4 Oxygen <=> Cinnavalininate + 2 Superoxide + 2 Hydrogen peroxide + 2 H+ (R02670, EC 1.11.1.21). Catalysed by catalase-peroxidase: Mesop_2722.
* Nicotinate D-ribonucleotide <=> Nicotinate. Nicotinate D-ribonucleotide + Diphosphate + ADP + Orthophosphate <=> Nicotinate + 5-Phospho-alpha-D-ribose 1-diphosphate + ATP + H2O + H+ (R01724, EC 6.3.4.21). Catalysed by nicotinate phosphoribosyltransferase: Mesop_0582.
* Nicotinate <=> Nicotinamide. Nicotinamide + H2O <=> Nicotinate + Ammonia (R01268, EC 3.5.1.19). Catalysed by nicotinamidase/pyrazinamidase: Mesop_0590.
* Nicotinate D-ribonucleotide <=> Deamino-NAD+. Deamino-NAD+ + H2O <=> AMP + Nicotinate D-ribonucleotide (R03004, EC 3.6.1.22, 3.6.1.9). Catalysed by NAD+ diphosphatase: Mesop_0061; nucleoside triphosphate diphosphatase: Mesop_4527.
* Nicotinate D-ribonucleotide <=> Nicotinate D-ribonucleoside. Nicotinate D-ribonucleotide + H2O <=> Nicotinate D-ribonucleoside + Orthophosphate (R03346, EC 3.1.3.5). Catalysed by 5'-nucleotidase: Mesop_6247; 5'/3'-nucleotidase: Mesop_1515, Mesop_3988; 5'-nucleotidase / UDP-sugar diphosphatase: Mesop_1935.
* Nicotinate D-ribonucleoside <=> Nicotinate. Nicotinate D-ribonucleoside + Orthophosphate <=> Nicotinate + alpha-D-Ribose 1-phosphate + H+ (R02295, EC 2.4.2.1). Catalysed by purine-nucleoside phosphorylase: Mesop_1832; purine-nucleoside phosphorylase: Mesop_4161.
* NAD+ <=> NADP+. ATP + NAD+ <=> ADP + NADP+ (R00104, EC 2.7.1.23). Catalysed by NAD+ kinase: Mesop_4670.
* NAD+ <=> NADP+. NADPH + NAD+ <=> NADP+ + NADH (R00112, EC 1.6.1.1). Catalysed by NAD(P) transhydrogenase: Mesop_4957.
* NAD+ <=> NADP+. NADPH + NAD+ + H+ <=> NADP+ + NADH + H+ (R13176, EC 7.1.1.1). Catalysed by proton-translocating NAD(P)+ transhydrogenase subunit alpha: Mesop_0313, Mesop_0314; proton-translocating NAD(P)+ transhydrogenase subunit beta: Mesop_0312.
* dGDP <=> dGTP. dGTP + Pyruvate <=> dGDP + Phosphoenolpyruvate (R01858, EC 2.7.1.40). Catalysed by pyruvate kinase: Mesop_1365.
* dGDP <=> dGMP. ATP + dGMP <=> ADP + dGDP (R02090, EC 2.7.4.8). Catalysed by guanylate kinase: Mesop_5239.
* dCDP <=> dCMP. ATP + dCMP <=> ADP + dCDP (R01665, EC 2.7.4.25). Catalysed by CMP/dCMP kinase: Mesop_0292.
* Links Enzyme N6-(lipoyl)lysine + 4-Methyl-2-oxopentanoate and [Dihydrolipoyllysine-residue (2-methylpropanoyl)transferase] S-(3-methylbutanoyl)dihydrolipoyllysine. 4-Methyl-2-oxopentanoate + Enzyme N6-(lipoyl)lysine <=> [Dihydrolipoyllysine-residue (2-methylpropanoyl)transferase] S-(3-methylbutanoyl)dihydrolipoyllysine + CO2 (R01702, EC 1.2.4.4). Catalysed by 2-oxoisovalerate dehydrogenase E1 component subunit alpha: Mesop_0911; 2-oxoisovalerate dehydrogenase E1 component subunit beta: Mesop_0912; 2-oxoisovalerate dehydrogenase E1 component: Mesop_0506.
* L-Alanine <=> Pyruvate. L-Alanine + NAD+ + H2O <=> Pyruvate + Ammonia + NADH + H+ (R00396, EC 1.4.1.1). Catalysed by alanine dehydrogenase: Mesop_4566.
* L-Alanine <=> D-Alanine (R00401, EC 5.1.1.1). Catalysed by alanine racemase: Mesop_1250, Mesop_6198.
* 2,3-Dihydroxytoluene <=> 2-Hydroxy-6-keto-2,4-heptadienoate. 2,3-Dihydroxytoluene + Oxygen <=> 2-Hydroxy-6-keto-2,4-heptadienoate (R04089, EC 1.13.11.2). Catalysed by catechol 2,3-dioxygenase: Mesop_4788.
* Formate <=> CO2. Formate + NAD+ <=> H+ + CO2 + NADH (R00519, EC 1.17.1.9). Catalysed by formate dehydrogenase major subunit: Mesop_0142; formate dehydrogenase iron-sulfur subunit: Mesop_0141; formate dehydrogenase subunit delta: Mesop_0144; formate dehydrogenase subunit gamma: Mesop_0140.
* 4-Guanidinobutanamide <=> 4-Guanidinobutanoate. 4-Guanidinobutanamide + H2O <=> 4-Guanidinobutanoate + Ammonia (R03180, EC 3.5.1.4). Catalysed by amidase: Mesop_0168, Mesop_0633, Mesop_0931, Mesop_1809, Mesop_1963, Mesop_3046, Mesop_4666, Mesop_6311.
* L-Arginine <=> D-Arginine (R00567, EC 5.1.1.10). Catalysed by amino-acid racemase: Mesop_1205.
* D-Arginine <=> 5-Guanidino-2-oxopentanoate. D-Arginine + 2-Oxo acid <=> 5-Guanidino-2-oxopentanoate + D-Amino acid (R02924, EC 2.6.1.21). Catalysed by D-alanine transaminase: Mesop_4530.
* L-Arginine <=> 5-Guanidino-2-oxopentanoate. L-Arginine + Pyruvate <=> 5-Guanidino-2-oxopentanoate + L-Alanine (R08197, EC 2.6.1.84). Catalysed by arginine:pyruvate transaminase: Mesop_3821.
* Indole <=> L-Tryptophan. L-Serine + Indole <=> L-Tryptophan + H2O (R00674, EC 4.2.1.20). Catalysed by tryptophan synthase alpha chain: Mesop_0411; tryptophan synthase beta chain: Mesop_0412.
* 3-Dehydroshikimate <=> Shikimate. Shikimate + NAD+ <=> 3-Dehydroshikimate + NADH + H+ (R06847, EC 1.1.1.24). Catalysed by quinate/shikimate dehydrogenase (NAD+): Mesop_2760.
* Pyridoxal phosphate <=> Pyridoxamine phosphate. Pyridoxamine phosphate + H2O + Oxygen <=> Pyridoxal phosphate + Ammonia + Hydrogen peroxide (R00277, EC 1.4.3.5). Catalysed by pyridoxamine 5'-phosphate oxidase: Mesop_5639.
* Pyridoxamine phosphate <=> Pyridoxamine. ATP + Pyridoxamine <=> ADP + Pyridoxamine phosphate (R02493, EC 2.7.1.35). Catalysed by pyridoxine kinase: Mesop_1158.
* D-Gluconic acid <=> D-Glucono-1,5-lactone. D-Glucono-1,5-lactone + H2O <=> D-Gluconic acid (R01519, EC 3.1.1.17). Catalysed by gluconolactonase: Mesop_1010, Mesop_2881.
* D-Glucono-1,5-lactone <=> beta-D-Glucose. beta-D-Glucose + NAD+ <=> D-Glucono-1,5-lactone + NADH + H+ (R01520, EC 1.1.1.47). Catalysed by glucose 1-dehydrogenase: Mesop_2817.
* D-Glucono-1,5-lactone <=> beta-D-Glucose. beta-D-Glucose + NADP+ <=> D-Glucono-1,5-lactone + NADPH + H+ (R01521, EC 1.1.1.47). Catalysed by glucose 1-dehydrogenase: Mesop_2817.
* D-Glucono-1,5-lactone <=> D-Glucose. D-Glucose + Ubiquinone <=> D-Glucono-1,5-lactone + Ubiquinol (R06620, EC 1.1.5.2). Catalysed by quinoprotein glucose dehydrogenase: Mesop_3581, Mesop_6508.
* D-Gluconic acid <=> 6-Phospho-D-gluconate. ATP + D-Gluconic acid <=> ADP + 6-Phospho-D-gluconate (R01737, EC 2.7.1.12). Catalysed by gluconokinase: Mesop_2889, Mesop_3443.
* 2-Dehydro-3-deoxy-D-gluconate <=> (4S)-4,6-Dihydroxy-2,5-dioxohexanoate. 2-Dehydro-3-deoxy-D-gluconate + NAD+ <=> (4S)-4,6-Dihydroxy-2,5-dioxohexanoate + NADH + H+ (R01542, EC 1.1.1.127). Catalysed by 2-dehydro-3-deoxy-D-gluconate 5-dehydrogenase: Mesop_1219.
* O-Phospho-L-serine <=> L-Cysteine. O-Phospho-L-serine + Hydrogen sulfide <=> L-Cysteine + Orthophosphate (R07274, EC 2.5.1.47). Catalysed by cysteine synthase: Mesop_0768, Mesop_0805, Mesop_4520, Mesop_4573.
* O-Phospho-L-serine <=> S-Sulfo-L-cysteine. O-Phospho-L-serine + Thiosulfate <=> S-Sulfo-L-cysteine + Orthophosphate (R12092, EC 2.8.5.1). Catalysed by S-sulfo-L-cysteine synthase (3-phospho-L-serine-dependent): Mesop_2827.
* N-Formyl-4-amino-5-aminomethyl-2-methylpyrimidine <=> 4-Amino-5-aminomethyl-2-methylpyrimidine. N-Formyl-4-amino-5-aminomethyl-2-methylpyrimidine + H2O <=> 4-Amino-5-aminomethyl-2-methylpyrimidine + Formate (R11313, EC 3.5.1.-). Catalysed by formylaminopyrimidine deformylase: Mesop_2519.
* Tryptamine <=> Indole-3-acetaldehyde. Tryptamine + H2O + Oxygen <=> Indole-3-acetaldehyde + Ammonia + Hydrogen peroxide (R02173, EC 1.4.3.4). Catalysed by monoamine oxidase: Mesop_1476.
* Thymine <=> Thymidine. Thymidine + Orthophosphate <=> Thymine + 2-Deoxy-D-ribose 1-phosphate (R01570, EC 2.4.2.4). Catalysed by thymidine phosphorylase: Mesop_1831.
* Thymidine <=> dTMP. ATP + Thymidine <=> ADP + dTMP (R01567, EC 2.7.1.21). Catalysed by thymidine kinase: Mesop_2237.
* dTTP <=> dTMP. dTTP + H2O <=> dTMP + Diphosphate (R11323, EC 3.6.1.9, 3.6.1.-). Catalysed by nucleoside triphosphate diphosphatase: Mesop_4527; nucleoside triphosphate pyrophosphatase: Mesop_0897, Mesop_2508.
* Thymidine <=> dTMP. dTMP + H2O <=> Thymidine + Orthophosphate (R01569, EC 3.1.3.5, 3.1.3.89). Catalysed by 5'-nucleotidase: Mesop_6247; 5'/3'-nucleotidase: Mesop_1515, Mesop_3988; 5'-nucleotidase: Mesop_5303; 5'-nucleotidase / UDP-sugar diphosphatase: Mesop_1935.
* 7,8-Diaminononanoate <=> 8-Amino-7-(carboxyamino)nonanoate. 7,8-Diaminononanoate + CO2 <=> 8-Amino-7-(carboxyamino)nonanoate (R12933, EC 6.3.3.3). Catalysed by dethiobiotin synthetase: Mesop_6164.
* 3-Hydroxypimeloyl-CoA <=> 3-Oxopimeloyl-CoA. 3-Hydroxypimeloyl-CoA + NAD+ <=> 3-Oxopimeloyl-CoA + NADH + H+ (R05305, EC 1.1.1.35). Catalysed by 3-hydroxyacyl-CoA dehydrogenase / enoyl-CoA hydratase / 3-hydroxybutyryl-CoA epimerase: Mesop_6649; 3-hydroxyacyl-CoA dehydrogenase: Mesop_1107.
* Biotin <=> Biotinyl-5'-AMP. ATP + Biotin <=> Diphosphate + Biotinyl-5'-AMP (R01074, EC 6.3.4.15). Catalysed by BirA family transcriptional regulator, biotin operon repressor / biotin---[acetyl-CoA-carboxylase] ligase: Mesop_3696.
* Biotinyl-5'-AMP <=> Holo-[carboxylase]. Biotinyl-5'-AMP + Apo-[carboxylase] <=> AMP + Holo-[carboxylase] (R05145, EC 6.3.4.15). Catalysed by BirA family transcriptional regulator, biotin operon repressor / biotin---[acetyl-CoA-carboxylase] ligase: Mesop_3696.
